Pathway: Nucleotide metabolism - Candidatus Nitrospira kreftii
KEGG pathway nkf01232
Organism: Candidatus Nitrospira kreftii (Prokaryotes > Bacteria > Nitrospirota > Nitrospira)
The steps and any description are KEGG's general ones. This genome's genes are matched to them by orthology.
Class: Pathway map

Guanine ribonucleotide biosynthesis, IMP => GDP,GTP (module M00050, complete in this genome)
Step 1: IMP => Xanthosine 5'-phosphate. IMP + NAD+ + H2O <=> Xanthosine 5'-phosphate + NADH + H+ (R01130, EC 1.1.1.205). Catalysed by IMP dehydrogenase: Nkreftii_002799.
Step 2: Xanthosine 5'-phosphate => GMP. ATP + Xanthosine 5'-phosphate + Ammonia <=> AMP + Diphosphate + GMP (R01230, EC 6.3.5.2). Catalysed by GMP synthase (glutamine-hydrolysing): Nkreftii_002798. Alternatively: ATP + Xanthosine 5'-phosphate + L-Glutamine + H2O <=> AMP + Diphosphate + GMP + L-Glutamate (R01231, EC 6.3.5.2). Catalysed by GMP synthase (glutamine-hydrolysing): Nkreftii_002798.
Step 3: GMP <=> GDP. ATP + GMP <=> ADP + GDP (R00332, EC 2.7.4.8). Catalysed by guanylate kinase: Nkreftii_002120.
Step 4: GDP <=> GTP. ATP + GDP <=> ADP + GTP (R00330, EC 2.7.4.6). Catalysed by nucleoside-diphosphate kinase: Nkreftii_001738.

Pyrimidine ribonucleotide biosynthesis, UMP => UDP/UTP,CDP/CTP (module M00052, complete in this genome)
Step 1: UMP <=> UDP. ATP + UMP <=> ADP + UDP (R00158, EC 2.7.4.22). Catalysed by uridylate kinase: Nkreftii_001840.
Step 2: UDP <=> UTP. ATP + UDP <=> ADP + UTP (R00156, EC 2.7.4.6). Catalysed by nucleoside-diphosphate kinase: Nkreftii_001738.
Step 3: UTP => CTP. ATP + UTP + Ammonia <=> ADP + Orthophosphate + CTP (R00571, EC 6.3.4.2). Catalysed by CTP synthase: Nkreftii_002446. Alternatively: ATP + UTP + L-Glutamine + H2O <=> ADP + Orthophosphate + CTP + L-Glutamate (R00573, EC 6.3.4.2). Catalysed by CTP synthase: Nkreftii_002446.
Step 4: CTP <=> CDP. ATP + CDP <=> ADP + CTP (R00570, EC 2.7.4.6). Catalysed by nucleoside-diphosphate kinase: Nkreftii_001738.

Adenine ribonucleotide biosynthesis, IMP => ADP,ATP (module M00049, complete in this genome)
Step 1: IMP => N6-(1,2-Dicarboxyethyl)-AMP. GTP + IMP + L-Aspartate <=> GDP + Orthophosphate + N6-(1,2-Dicarboxyethyl)-AMP (R01135, EC 6.3.4.4). Catalysed by adenylosuccinate synthase: Nkreftii_000025.
Step 2: N6-(1,2-Dicarboxyethyl)-AMP => AMP. N6-(1,2-Dicarboxyethyl)-AMP <=> Fumarate + AMP (R01083, EC 4.3.2.2). Catalysed by adenylosuccinate lyase: Nkreftii_001001.
Step 3: AMP <=> ADP. ATP + AMP <=> 2 ADP (R00127, EC 2.7.4.3). Catalysed by adenylate kinase: Nkreftii_000894.
Step 4: ADP <=> ATP. ATP + NDP <=> ADP + Nucleoside triphosphate (R00331, EC 2.7.4.6). Catalysed by nucleoside-diphosphate kinase: Nkreftii_001738.

Deoxyribonucleotide biosynthesis, ADP/GDP/CDP/UDP => dATP/dGTP/dCTP/dUTP (module M00053, partly present)
Step 1: ADP => dADP. dADP + Thioredoxin disulfide + H2O <=> Thioredoxin + ADP (R02017, EC 1.17.4.1). Catalysed by ribonucleoside-diphosphate reductase alpha chain: Nkreftii_000728.
Step 2: dADP <=> dATP. ATP + dADP <=> ADP + dATP (R01137, EC 2.7.4.6). Catalysed by nucleoside-diphosphate kinase: Nkreftii_001738.
Step 3: New starting compound: GDP => dGDP. dGDP + Thioredoxin disulfide + H2O <=> GDP + Thioredoxin (R02019, EC 1.17.4.1). Catalysed by ribonucleoside-diphosphate reductase alpha chain: Nkreftii_000728.
Step 4: dGDP <=> dGTP. ATP + dGDP <=> ADP + dGTP (R01857, EC 2.7.4.6). Catalysed by nucleoside-diphosphate kinase: Nkreftii_001738.
Step 5: New starting compound: CDP => dCDP. dCDP + Thioredoxin disulfide + H2O <=> Thioredoxin + CDP (R02024, EC 1.17.4.1). Catalysed by ribonucleoside-diphosphate reductase alpha chain: Nkreftii_000728.
Step 6: dCDP <=> dCTP. ATP + dCDP <=> ADP + dCTP (R02326, EC 2.7.4.6). Catalysed by nucleoside-diphosphate kinase: Nkreftii_001738.
Step 7: New starting compound: UDP <=> dUDP. dUDP + Thioredoxin disulfide + H2O <=> Thioredoxin + UDP (R02018, EC 1.17.4.1). Catalysed by ribonucleoside-diphosphate reductase alpha chain: Nkreftii_000728.
Step 8: dUDP <=> dUTP. ATP + dUDP <=> ADP + dUTP (R02331, EC 2.7.4.6). Catalysed by nucleoside-diphosphate kinase: Nkreftii_001738.

Adenine ribonucleotide degradation, AMP => Urate (module M00958, partly present)
Step 1: AMP => IMP. Reaction R00181. No gene is listed for this step.
Step 2: IMP => Inosine. IMP + H2O <=> Inosine + Orthophosphate (R01126, EC 3.1.3.5, 3.1.3.-). Catalysed by 5'/3'-nucleotidase: Nkreftii_003867; GMP/IMP 5'-nucleotidase: Nkreftii_000478.
Step 3: From the substrate of step 1: AMP => Adenosine. AMP + H2O <=> Adenosine + Orthophosphate (R00183, EC 3.1.3.5). Catalysed by 5'/3'-nucleotidase: Nkreftii_003867.
Step 4: Adenosine => Inosine. Adenosine + H2O <=> Inosine + Ammonia (R01560, EC 3.5.4.4). Catalysed by purine-nucleoside/S-methyl-5'-thioadenosine phosphorylase / adenosine deaminase: Nkreftii_003385.
Step 5: Inosine <=> Hypoxanthine. Inosine + Orthophosphate <=> Hypoxanthine + alpha-D-Ribose 1-phosphate (R01863, EC 2.4.2.1). Catalysed by purine-nucleoside/S-methyl-5'-thioadenosine phosphorylase / adenosine deaminase: Nkreftii_003385.
Step 6: Hypoxanthine => Xanthine. Reaction R01768 or R01769. No gene is listed for this step.
Step 7: Xanthine => Urate. Reaction R02103 or R02107. No gene is listed for this step.

Guanine ribonucleotide degradation, GMP => Urate (module M00959, partly present)
Step 1: GMP => Guanosine. GMP + H2O <=> Guanosine + Orthophosphate (R01227, EC 3.1.3.5, 3.1.3.-). Catalysed by 5'/3'-nucleotidase: Nkreftii_003867; GMP/IMP 5'-nucleotidase: Nkreftii_000478.
Step 2: Guanosine <=> Guanine. Guanosine + Orthophosphate <=> Guanine + alpha-D-Ribose 1-phosphate (R02147, EC 2.4.2.1). Catalysed by purine-nucleoside/S-methyl-5'-thioadenosine phosphorylase / adenosine deaminase: Nkreftii_003385.
Step 3: Guanine => Xanthine. Reaction R01676. No gene is listed for this step.
Step 4: Xanthine => Urate. Reaction R02103 or R02107. No gene is listed for this step.

Further reactions
  dTMP => dTDP. ATP + dTMP <=> ADP + dTDP (R02094, EC 2.7.4.9). Catalysed by dTMP kinase: Nkreftii_001346, Nkreftii_002542, Nkreftii_002543.
  dTDP <=> dTTP. ATP + dTDP <=> ADP + dTTP (R02093, EC 2.7.4.6). Catalysed by nucleoside-diphosphate kinase: Nkreftii_001738.
  Adenine <=> AMP. AMP + Diphosphate <=> Adenine + 5-Phospho-alpha-D-ribose 1-diphosphate (R00190, EC 2.4.2.7). Catalysed by adenine phosphoribosyltransferase: Nkreftii_002470.
  Hypoxanthine => IMP. IMP + Diphosphate <=> Hypoxanthine + 5-Phospho-alpha-D-ribose 1-diphosphate (R01132, EC 2.4.2.8). Catalysed by hypoxanthine phosphoribosyltransferase: Nkreftii_001862.
  dGMP => Deoxyguanosine. dGMP + H2O <=> Deoxyguanosine + Orthophosphate (R01968, EC 3.1.3.5). Catalysed by 5'/3'-nucleotidase: Nkreftii_003867.
  Guanine => GMP. GMP + Diphosphate <=> Guanine + 5-Phospho-alpha-D-ribose 1-diphosphate (R01229, EC 2.4.2.8). Catalysed by hypoxanthine phosphoribosyltransferase: Nkreftii_001862.
  dGMP <=> dGDP. ATP + dGMP <=> ADP + dGDP (R02090, EC 2.7.4.8). Catalysed by guanylate kinase: Nkreftii_002120.
  Uracil => UMP. UMP + Diphosphate <=> Uracil + 5-Phospho-alpha-D-ribose 1-diphosphate (R00966, EC 2.4.2.9). Catalysed by pyrimidine operon attenuation protein / uracil phosphoribosyltransferase: Nkreftii_002461.
  UMP => Uridine. UMP + H2O <=> Uridine + Orthophosphate (R00963, EC 3.1.3.5). Catalysed by 5'/3'-nucleotidase: Nkreftii_003867.
  CMP => Cytidine. CMP + H2O <=> Cytidine + Orthophosphate (R00511, EC 3.1.3.5). Catalysed by 5'/3'-nucleotidase: Nkreftii_003867.
  CMP <=> CDP. ATP + CMP <=> ADP + CDP (R00512, EC 2.7.4.25). Catalysed by CMP/dCMP kinase: Nkreftii_003574.
  dUMP => dUDP. ATP + dUMP <=> ADP + dUDP (R02098, EC 2.7.4.9). Catalysed by dTMP kinase: Nkreftii_001346, Nkreftii_002542, Nkreftii_002543.
  dUMP => Deoxyuridine. dUMP + H2O <=> Deoxyuridine + Orthophosphate (R02102, EC 3.1.3.5). Catalysed by 5'/3'-nucleotidase: Nkreftii_003867.
  dCMP => Deoxycytidine. dCMP + H2O <=> Deoxycytidine + Orthophosphate (R01664, EC 3.1.3.5). Catalysed by 5'/3'-nucleotidase: Nkreftii_003867.
  dCMP <=> dCDP. ATP + dCMP <=> ADP + dCDP (R01665, EC 2.7.4.25). Catalysed by CMP/dCMP kinase: Nkreftii_003574.
  dCTP => dUTP. dCTP + H2O <=> dUTP + Ammonia (R02325, EC 3.5.4.13). Catalysed by dCTP deaminase: Nkreftii_003350.
  dTMP => Thymidine. dTMP + H2O <=> Thymidine + Orthophosphate (R01569, EC 3.1.3.5). Catalysed by 5'/3'-nucleotidase: Nkreftii_003867.
  dTTP => dTMP. dTTP + H2O <=> dTMP + Diphosphate (R11323, EC 3.6.1.9, 3.6.1.-). Catalysed by nucleoside triphosphate diphosphatase: Nkreftii_002498; nucleoside triphosphate pyrophosphatase: Nkreftii_000423.
  Adenosine <=> Adenine. Adenosine + Orthophosphate <=> Adenine + alpha-D-Ribose 1-phosphate (R01561, EC 2.4.2.1). Catalysed by purine-nucleoside/S-methyl-5'-thioadenosine phosphorylase / adenosine deaminase: Nkreftii_003385.
  Xanthine => Xanthosine 5'-phosphate. Xanthosine 5'-phosphate + Diphosphate <=> Xanthine + 5-Phospho-alpha-D-ribose 1-diphosphate (R02142, EC 2.4.2.8). Catalysed by hypoxanthine phosphoribosyltransferase: Nkreftii_001862.
  Xanthosine 5'-phosphate => Xanthosine. Xanthosine 5'-phosphate + H2O <=> Xanthosine + Orthophosphate (R02719, EC 3.1.3.5). Catalysed by 5'/3'-nucleotidase: Nkreftii_003867.
  ATP => AMP. ATP + H2O <=> AMP + Diphosphate (R00087, EC 3.6.1.9). Catalysed by nucleoside triphosphate diphosphatase: Nkreftii_002498.
  GTP => GMP. GTP + H2O <=> GMP + Diphosphate (R00426, EC 3.6.1.9). Catalysed by nucleoside triphosphate diphosphatase: Nkreftii_002498.
  UTP => UMP. UTP + H2O <=> UMP + Diphosphate (R00662, EC 3.6.1.9, 3.6.1.-). Catalysed by nucleoside triphosphate diphosphatase: Nkreftii_002498; nucleoside triphosphate pyrophosphatase: Nkreftii_000423.
  CTP => CMP. CTP + H2O <=> CMP + Diphosphate (R00515, EC 3.6.1.9, 3.6.1.-). Catalysed by nucleoside triphosphate diphosphatase: Nkreftii_002498; nucleoside triphosphate pyrophosphatase: Nkreftii_000423.
  XTP => Xanthosine 5'-phosphate. XTP + H2O <=> Xanthosine 5'-phosphate + Diphosphate (R02720, EC 3.6.1.66). Catalysed by XTP/dITP diphosphohydrolase: Nkreftii_001673.
  dIDP <=> dITP. ATP + dIDP <=> ADP + dITP (R03530, EC 2.7.4.6). Catalysed by nucleoside-diphosphate kinase: Nkreftii_001738.
  dITP => 2'-Deoxyinosine 5'-phosphate. dITP + H2O <=> 2'-Deoxyinosine 5'-phosphate + Diphosphate (R03531, EC 3.6.1.66). Catalysed by XTP/dITP diphosphohydrolase: Nkreftii_001673.
  2'-Deoxyinosine 5'-phosphate => Deoxyinosine. 2'-Deoxyinosine 5'-phosphate + H2O <=> Deoxyinosine + Orthophosphate (R12958, EC 3.1.3.5). Catalysed by 5'/3'-nucleotidase: Nkreftii_003867.
  IDP <=> ITP. ATP + IDP <=> ADP + ITP (R00722, EC 2.7.4.6). Catalysed by nucleoside-diphosphate kinase: Nkreftii_001738.
  dAMP <=> dADP. ATP + dAMP <=> ADP + dADP (R01547, EC 2.7.4.3). Catalysed by adenylate kinase: Nkreftii_000894.
  dAMP => Deoxyadenosine. dAMP + H2O <=> Deoxyadenosine + Orthophosphate (R02088, EC 3.1.3.5). Catalysed by 5'/3'-nucleotidase: Nkreftii_003867.

Modules complete in this genome
  Adenine ribonucleotide biosynthesis, IMP => ADP,ATP (M00049)
  Guanine ribonucleotide biosynthesis, IMP => GDP,GTP (M00050)
  Pyrimidine ribonucleotide biosynthesis, UMP => UDP/UTP,CDP/CTP (M00052)
